Membrane Lipid Metabolism in Anaerococcus lactolyticus ATCC 51172
Subsystem of EMBL GEMs Anaerococcus lactolyticus ATCC 51172, a genome-scale metabolic model of Anaerococcus lactolyticus ATCC 51172. It holds 39 reactions and 7 genes.
The model file names no subsystems; reactions are grouped by the subsystem or pathway that their identifiers have in BiGG, VMH, KEGG or MetaCyc, so a group may be only a fragment of its pathway.

1. Acetyl-CoA C-acyltransferase (decanoyl-CoA) (r), EC 2.3.1.9
   3-Oxododecanoyl-CoA + CoA => Acetyl-CoA + Decanoyl-CoA (n-C10:0CoA)  (cytosol)
   Genes: WP_004826537.1

2. Acetyl-CoA C-acetyltransferase, EC 2.3.1.9
   2 Acetyl-CoA <=> Acetoacetyl-CoA + CoA  (cytosol)
   Genes: WP_004826537.1

3. 3-hydroxyacyl-CoA dehydrogenase (acetoacetyl-CoA), EC 1.1.1.35
   Acetoacetyl-CoA + H+ + NADH <=> (S)-3-Hydroxybutanoyl-CoA + NAD+  (cytosol)
   Genes: WP_004826539.1 or WP_004828814.1

4. 3-hydroxyacyl-CoA dehydratase (3-hydroxybutanoyl-CoA), EC 4.2.1.55
   (S)-3-Hydroxybutanoyl-CoA <=> Crotonoyl-CoA + H2O  (cytosol)
   Genes: WP_004826540.1

5. Acyl-CoA dehydrogenase (butanoyl-CoA), EC 1.3.99.3
   Butanoyl-CoA + FAD <=> Crotonoyl-CoA + FADH2  (cytosol)
   Genes: WP_004827158.1 or WP_004828370.1

6. Acetyl-CoA C-acyltransferase (butanoyl-CoA) (r), EC 2.3.1.9
   Acetyl-CoA + Butanoyl-CoA <=> 3-Oxohexanoyl-CoA + CoA  (cytosol)
   Genes: WP_004826537.1

7. 3-hydroxyacyl-CoA dehydrogenase (3-oxohexanoyl-CoA), EC 1.1.1.35
   3-Oxohexanoyl-CoA + H+ + NADH <=> (S)-3-Hydroxyhexanoyl-CoA + NAD+  (cytosol)
   Genes: WP_004826539.1 or WP_004828814.1

8. 3-hydroxyacyl-CoA dehydratase (3-hydroxyhexanoyl-CoA), EC 4.2.1.74
   (S)-3-Hydroxyhexanoyl-CoA <=> H2O + Trans-Hex-2-enoyl-CoA  (cytosol)
   Genes: WP_004826540.1

9. Acyl-CoA dehydrogenase (hexanoyl-CoA), EC 1.3.99.3
   FAD + Hexanoyl-CoA (n-C6:0CoA) <=> FADH2 + Trans-Hex-2-enoyl-CoA  (cytosol)
   Genes: WP_004827158.1 or WP_004828370.1

10. Acetyl-CoA C-acyltransferase (hexanoyl-CoA) (r), EC 2.3.1.9
   Acetyl-CoA + Hexanoyl-CoA (n-C6:0CoA) <=> 3-Oxooctanoyl-CoA + CoA  (cytosol)
   Genes: WP_004826537.1

11. 3-hydroxyacyl-CoA dehydrogenase (3-oxooctanoyl-CoA), EC 1.1.1.35
   3-Oxooctanoyl-CoA + H+ + NADH <=> (S)-3-Hydroxyoctanoyl-CoA + NAD+  (cytosol)
   Genes: WP_004826539.1 or WP_004828814.1

12. 3-hydroxyacyl-CoA dehydratase (3-hydroxyoctanoyl-CoA), EC 4.2.1.74
   (S)-3-Hydroxyoctanoyl-CoA <=> H2O + Trans-Oct-2-enoyl-CoA  (cytosol)
   Genes: WP_004826540.1

13. Acyl-CoA dehydrogenase (octanoyl-CoA), EC 1.3.99.3
   FAD + Octanoyl-CoA (n-C8:0CoA) <=> FADH2 + Trans-Oct-2-enoyl-CoA  (cytosol)
   Genes: WP_004827158.1

14. Acetyl-CoA C-acyltransferase (octanoyl-CoA) (r), EC 2.3.1.9
   Acetyl-CoA + Octanoyl-CoA (n-C8:0CoA) <=> 3-Oxodecanoyl-CoA + CoA  (cytosol)
   Genes: WP_004826537.1

15. 3-hydroxyacyl-CoA dehydrogenase (3-oxodecanoyl-CoA), EC 1.1.1.35
   3-Oxodecanoyl-CoA + H+ + NADH <=> (S)-3-Hydroxydecanoyl-CoA + NAD+  (cytosol)
   Genes: WP_004826539.1 or WP_004828814.1

16. 3-hydroxyacyl-CoA dehydratase (3-hydroxydecanoyl-CoA), EC 4.2.1.74
   (S)-3-Hydroxydecanoyl-CoA <=> Trans-Dec-2-enoyl-CoA + H2O  (cytosol)
   Genes: WP_004826540.1

17. Acyl-CoA dehydrogenase (decanoyl-CoA), EC 1.3.99.3
   Decanoyl-CoA (n-C10:0CoA) + FAD <=> Trans-Dec-2-enoyl-CoA + FADH2  (cytosol)
   Genes: WP_004827158.1

18. Acetyl-CoA C-acyltransferase (dodecanoyl-CoA) (r), EC 2.3.1.9
   Acetyl-CoA + Dodecanoyl-CoA (n-C12:0CoA) <=> 3-Oxotetradecanoyl-CoA + CoA  (cytosol)
   Genes: WP_004826537.1

19. 3-hydroxyacyl-CoA dehydrogenase (3-oxotetradecanoyl-CoA), EC 1.1.1.35
   3-Oxotetradecanoyl-CoA + H+ + NADH <=> (S)-3-Hydroxytetradecanoyl-CoA + NAD+  (cytosol)
   Genes: WP_004826539.1 or WP_004828814.1

20. 3-hydroxyacyl-CoA dehydratase (3-hydroxytetradecanoyl-CoA), EC 4.2.1.74
   (S)-3-Hydroxytetradecanoyl-CoA <=> H2O + Trans-Tetradec-2-enoyl-CoA  (cytosol)
   Genes: WP_004826540.1

21. Acyl-CoA dehydrogenase (tetradecanoyl-CoA), EC 1.3.99.3
   FAD + Tetradecanoyl-CoA (n-C14:0CoA) <=> FADH2 + Trans-Tetradec-2-enoyl-CoA  (cytosol)
   Genes: WP_004827158.1

22. 3-cis-2-trans-enoyl-CoA isomerase, EC 5.3.3.8
   Tetradecenoyl-CoA (n-C14:1CoA) <=> Trans-Tetradec-2-enoyl-CoA  (cytosol)
   Genes: WP_004826540.1

23. Acetyl-CoA C-acyltransferase (tetradecanoyl-CoA) (r), EC 2.3.1.9
   Acetyl-CoA + Tetradecanoyl-CoA (n-C14:0CoA) <=> 3-Oxohexadecanoyl-CoA + CoA  (cytosol)
   Genes: WP_004826537.1

24. 3-hydroxyacyl-CoA dehydrogenase (3-oxohexadecanoyl-CoA), EC 1.1.1.35
   3-Oxohexadecanoyl-CoA + H+ + NADH <=> (S)-3-Hydroxyhexadecanoyl-CoA + NAD+  (cytosol)
   Genes: WP_004826539.1 or WP_004828814.1

25. 3-hydroxyacyl-CoA dehydratase (3-hydroxyhexadecanoyl-CoA), EC 4.2.1.74
   (S)-3-Hydroxyhexadecanoyl-CoA <=> H2O + Trans-Hexadec-2-enoyl-CoA  (cytosol)
   Genes: WP_004826540.1

26. Acyl-CoA dehydrogenase (hexadecanoyl-CoA), EC 1.3.99.3
   FAD + Palmitoyl-CoA (n-C16:0CoA) <=> FADH2 + Trans-Hexadec-2-enoyl-CoA  (cytosol)
   Genes: WP_004827158.1

27. 3-cis-2-trans-enoyl-CoA isomerase, EC 5.3.3.8
   Hexadecenoyl-CoA (n-C16:1CoA) <=> Trans-Hexadec-2-enoyl-CoA  (cytosol)
   Genes: WP_004826540.1

28. Acetyl-CoA acyltransferase (hexadecanoyl-CoA), (r)
   3-Oxooctadecanoyl-CoA + CoA <=> Acetyl-CoA + Palmitoyl-CoA (n-C16:0CoA)  (cytosol)
   Genes: WP_004826537.1

29. Acetyl-CoA carboxylase, EC 6.4.1.2
   Acetyl-CoA + ATP + Bicarbonate => ADP + H+ + Malonyl-CoA + Phosphate  (cytosol)

30. Malonyl-CoA-ACP transacylase, EC 2.3.1.86
   Acyl carrier protein + Malonyl-CoA <=> CoA + Malonyl-[acyl-carrier protein]  (cytosol)

31. Acyl-CoA dehydrogenase (dodecanoyl-CoA), EC 1.3.99.3
   Dodecanoyl-CoA (n-C12:0CoA) + FAD => Trans-Dodec-2-enoyl-CoA + FADH2  (cytosol)
   Genes: WP_004827158.1

32. 3-hydroxyacyl-CoA dehydratase (3-hydroxydodecanoyl-CoA), EC 4.2.1.74
   (S)-3-Hydroxydodecanoyl-CoA <=> Trans-Dodec-2-enoyl-CoA + H2O  (cytosol)
   Genes: WP_004826540.1

33. Acyl-CoA dehydrogenase (octadecanoyl-CoA)
   FAD + Stearoyl-CoA (n-C18:0CoA) <=> FADH2 + Trans-Octadec-2-enoyl-CoA  (cytosol)
   Genes: WP_004827158.1

34. 3-cis-2-trans-enoyl-CoA isomerase, EC 5.3.3.8
   Octadecenoyl-CoA (n-C18:1CoA) <=> Trans-Octadec-2-enoyl-CoA  (cytosol)
   Genes: WP_004826540.1

35. 3-hydroxyacyl-CoA dehydratase (3-hydroxyoctadecanoyl-CoA), EC 4.2.1.134
   (S)-3-Hydroxyoctadecanoyl-CoA <=> H2O + Trans-Octadec-2-enoyl-CoA  (cytosol)
   Genes: WP_004826540.1

36. 3-hydroxyacyl-CoA dehydrogenase (3-oxododecanoyl-CoA), EC 1.1.1.35
   3-Oxododecanoyl-CoA + H+ + NADH <=> (S)-3-Hydroxydodecanoyl-CoA + NAD+  (cytosol)
   Genes: WP_004826539.1 or WP_004828814.1

37. 3-hydroxyacyl-CoA dehydrogenase (3-oxooctadecanoyl-CoA), peroxisomal, EC 1.1.1.35
   3-Oxooctadecanoyl-CoA + H+ + NADH <=> (S)-3-Hydroxyoctadecanoyl-CoA + NAD+  (cytosol)
   Genes: WP_004826539.1 or WP_004828814.1

38. CDP-Diacylglycerol pyrophostatase (Ecoli)
   H2O + 0.02 CDPdiacylglycerol (E coli) => CMP + 2 H+ + 0.02 Phosphatidate (E.coli)  (cytosol)

39. CDP-Diacylglycerol synthetase (Ecoli)
   CTP + H+ + 0.02 Phosphatidate (E.coli) <=> Diphosphate + 0.02 CDPdiacylglycerol (E coli)  (cytosol)
   Genes: WP_004828433.1